SRR9222112.asm1 (Gibbons-Lab/2021_microbiome_course_data): Vitamin B12 and protoheme metabolism
Organism: an organism or community that the file does not name
3 reactions and 3 genes.
The model file names no subsystems; reactions are grouped by the subsystem or pathway that their identifiers have in BiGG, VMH, KEGG or MetaCyc, so a group may be only a fragment of its pathway.

reaction | equation | compartment | EC | gene rule | PMID
GDOCBIK | Adenosyl cobinamide + GTP <-> Adenosyl cobinamide phosphate + GDP + H+ | cytosol | - | k79_30_20 | -
SAMU3 | S-Adenosyl-L-methionine + 7 H+ + Uroporphyrinogen III -> S-Adenosyl-L-homocysteine + Precorrin-1 | cytosol | - | k79_54_5 or k79_54_7 | -
ALMPC | S-Adenosyl-L-methionine + Precorrin-1 -> S-Adenosyl-L-homocysteine + Dihydrosirohydrochlorin + 8 H+ | cytosol | - | k79_54_5 | -